One subsystem of Path2Models BMID000000141408, a genome-scale metabolic model of Thioalkalimicrobium cyclicum (strain DSM 14477 / JCM 11371 / ALM1): 9 reactions and 5 genes.
The model assigns no subsystems; reactions are grouped by the KEGG pathway of their KEGG reaction, so a group may be only a fragment of its pathway. Arrows are two-way because the pipeline did not curate directions.

reaction | equation | compartment | EC | gene rule | PMID
ATP:FMN adenylyltransferase | H(+) + ATP + flavin mononucleotide <-> diphosphate(3-) + FAD | intracellular | 2.7.7.2 | Thicy_1177 | -
GTP 7,8-8,9-dihydrolase (diphosphate-forming) | 3 H2O + GTP <-> 2 H(+) + diphosphate(3-) + formate + 2,5-diamino-4-hydroxy-6-(5-phosphonatoribosylamino)pyrimidine(3-) | intracellular | 3.5.4.25 | Thicy_1038 | -
2,5-Diamino-6-hydroxy-4-(5-phosphoribosylamino)-pyrimidine 2-aminohydrolase | H(+) + H2O + 2,5-diamino-4-hydroxy-6-(5-phosphonatoribosylamino)pyrimidine(3-) <-> NH4(+) + 5-amino-6-(5-phospho-D-ribosylamino)uracil | intracellular | 3.5.4.26 | Thicy_1040 | -
5-amino-6-(5-phosphoribitylamino)uracil:NADP+ 1'-oxidoreductase | H(+) + 5-amino-6-(5-phospho-D-ribosylamino)uracil + NADPH <-> 5-amino-6-(5-phospho-D-ribitylamino)uracil + NADP(+) | intracellular | 1.1.1.193 | Thicy_1040 | -
D-ribulose 5-phosphate formate-lyase (L-3,4-dihydroxybutan-2-one 4-phosphate-forming) | H(+) + 1-deoxy-L-glycero-tetrulose 4-phosphate + formate <-> D-ribulose 5-phosphate(2-) | intracellular | 4.1.99.12 | Thicy_1038 | -
ATP:riboflavin 5'-phosphotransferase | H(+) + flavin mononucleotide + ADP <-> riboflavin + ATP | intracellular | 2.7.1.26 | Thicy_1177 | -
6,7-Dimethyl-8-(1-D-ribityl)lumazine:6,7-dimethyl-8-(1-D-ribityl)lumazine 2,3-butanediyltransferase | H(+) + riboflavin + 5-amino-6-(D-ribitylamino)uracil <-> H(+) + 2 6,7-dimethyl-8-(1-D-ribityl)lumazine | intracellular | 2.5.1.9 | Thicy_1039 | -
5-amino-6-(D-ribitylamino)uracil butanedionetransferase | H(+) + 6,7-dimethyl-8-(1-D-ribityl)lumazine + 2 H2O + phosphate <-> H(+) + 1-deoxy-L-glycero-tetrulose 4-phosphate + 5-amino-6-(D-ribitylamino)uracil | intracellular | 2.5.1.78, 2.5.1.9 | Thicy_1037 | -
CTP:riboflavin 5'-phosphotransferase | H(+) + CDP + flavin mononucleotide <-> riboflavin + CTP(3-) | intracellular | 2.7.1.161 | Thicy_1177 | -

Genes: Thicy_1038, Thicy_1177, Thicy_1040, Thicy_1037, Thicy_1039

Subsystem: Riboflavin metabolism